AGORA2 Streptococcus pneumoniae 5185 06: Alanine and aspartate metabolism
Organism: Streptococcus pneumoniae 5185 06
8 reactions and 9 genes.

1. L-alanine dehydrogenase, EC 1.4.1.1
   L-alanine + H2O + NAD+ → H+ + NADH + Ammonium + Pyruvate  (cytosol)
   Genes: 760868.3.1210.peg or 760868.3.1211.peg or 760868.3.1212.peg

2. Alanine Racemase, EC 5.1.1.1
   L-alanine ⇌ D-alanine  (cytosol)
   Genes: 760868.3.1595.peg

3. D-alanine--D-alanine ligase (EC 6.3.2.4)
   2 D-alanine + ATP → ADP + D-Alanyl-D-alanine + H+ + phosphate  (cytosol)

4. Argininosuccinate Lyase, EC 4.3.2.1
   N(omega)-(L-Arginino)succinate ⇌ L-arginine + Fumarate  (cytosol)
   Genes: 760868.3.53_25.peg

5. Argininosuccinate Synthase, EC 6.3.4.5
   L-aspartate + ATP + L-citrulline → AMP + N(omega)-(L-Arginino)succinate + H+ + Diphosphate  (cytosol)
   Genes: 760868.3.110_23.peg

6. asparagine synthetase, EC 6.3.1.1
   L-aspartate + ATP + Ammonium → AMP + L-asparagine + H+ + Diphosphate  (cytosol)
   Genes: 760868.3.1884.peg

7. L-Asparagine Amidohydrolase / Cyanoamino Acid Metabolism / Nitrogen Metabolism Ec:3.5.1.1 Ec:3.5.1.38
   L-asparagine + H2O → L-aspartate + Ammonium  (cytosol)
   Genes: 760868.3.1911_15.peg

8. Aspartate Transaminase, EC 2.6.1.1
   2-Oxoglutarate + L-aspartate ⇌ L-glutamate + Oxaloacetate  (cytosol)
   Genes: 760868.3.1441.peg

Genes: 760868.3.1210.peg, 760868.3.1211.peg, 760868.3.1212.peg, 760868.3.1595.peg, 760868.3.53_25.peg, 760868.3.110_23.peg, 760868.3.1884.peg, 760868.3.1441.peg, 760868.3.1911_15.peg